Pathway: alpha-Linolenic acid metabolism - Staphylococcus aureus subsp. aureus ST228/15532 (MRSA)
KEGG pathway sauk00592
Organism: Staphylococcus aureus subsp. aureus ST228/15532 (MRSA) (Prokaryotes > Bacteria > Bacilli > Staphylococcus)
Projected from a reference pathway through KEGG orthologs, so not all of it need apply to this organism.
Class: Metabolism > Lipid metabolism

## Reactions
* 3-Oxo-OPC8-CoA => OPC6-CoA. OPC6-CoA + Acetyl-CoA <=> CoA + 3-Oxo-OPC8-CoA (R07891, EC 2.3.1.16). Catalysed by acetyl-CoA acyltransferase: SAI3T3_1001760.
* 3-Oxo-OPC6-CoA => OPC4-CoA. OPC4-CoA + Acetyl-CoA <=> CoA + 3-Oxo-OPC6-CoA (R07895, EC 2.3.1.16). Catalysed by acetyl-CoA acyltransferase: SAI3T3_1001760.
* 3-Oxo-OPC4-CoA => (+)-7-Isojasmonic acid CoA. (+)-7-Isojasmonic acid CoA + Acetyl-CoA <=> CoA + 3-Oxo-OPC4-CoA (R07899, EC 2.3.1.16). Catalysed by acetyl-CoA acyltransferase: SAI3T3_1001760.
